One subsystem of Path2Models BMID000000141805, a genome-scale metabolic model of Streptococcus agalactiae serotype V (strain ATCC BAA-611 / 2603 V/R): 26 reactions and 21 genes.
The model assigns no subsystems; reactions are grouped by the KEGG pathway of their KEGG reaction, so a group may be only a fragment of its pathway. Arrows are two-way because the pipeline did not curate directions.

reaction | equation | compartment | EC | gene rule | PMID
5,10-Methylenetetrahydrofolate:dUMP C-methyltransferase | (6R)-5,10-methylenetetrahydrofolate + dUMP <-> dTMP + dihydrofolate(2-) | intracellular | 2.1.1.45 | SAG1315 or MetaCyc_GHVY_1409_MONOMER | -
5,6,7,8-tetrahydrofolate:NAD+ oxidoreductase | H(+) + NADH(2-) + dihydrofolate(2-) <-> (6S)-5,6,7,8-tetrahydrofolate + NAD(+) | intracellular | 1.5.1.3 | SAG1314 | -
dihydrofolate:NAD+ oxidoreductase | H(+) + NADH(2-) + folate <-> dihydrofolate(2-) + NAD(+) | intracellular | 1.5.1.3 | SAG1314 | -
5,6,7,8-tetrahydrofolate:NADP+ oxidoreductase | H(+) + dihydrofolate(2-) + NADPH <-> NADP(+) + (6S)-5,6,7,8-tetrahydrofolate | intracellular | 1.5.1.3 | SAG1314 or MetaCyc_GHVY_1408_MONOMER | -
dihydrofolate:NADP+ oxidoreductase | H(+) + NADPH + folate <-> dihydrofolate(2-) + NADP(+) | intracellular | 1.5.1.3 | SAG1314 | -
5,10-methylenetetrahydrofolate:NADP+ oxidoreductase | (6R)-5,10-methylenetetrahydrofolate + NADP(+) <-> (6R)-5,10-methenyltetrahydrofolate + NADPH | intracellular | 1.5.1.5 | SAG0494 or MetaCyc_GHVY_584_MONOMER | -
R04326 | H2O + N(1)-(5-phospho-D-ribosyl)glycinamide(1-) + (6R)-5,10-methenyltetrahydrofolate <-> 2 H(+) + N(2)-formyl-N(1)-(5-phospho-D-ribosyl)glycinamide(2-) + (6S)-5,6,7,8-tetrahydrofolate | intracellular | 2.1.2.2 | SAG0028 | -
10-Formyltetrahydrofolate:5'-phosphoribosylglycinamide formyltransferase | H(+) + N(2)-formyl-N(1)-(5-phospho-D-ribosyl)glycinamide(2-) + (6S)-5,6,7,8-tetrahydrofolate <-> 10-formyltetrahydrofolate(2-) + N(1)-(5-phospho-D-ribosyl)glycinamide(1-) | intracellular | 2.1.2.2 | SAG0028 or SAG0030 or SAG1055 or MetaCyc_GHVY_62_MONOMER | -
10-Formyltetrahydrofolate:5'-phosphoribosyl-5-amino-4-imidazolecarboxamide formyltransferase | 10-formyltetrahydrofolate(2-) + 5-amino-1-(5-phospho-D-ribosyl)imidazole-4-carboxamide(2-) <-> 5-formamido-1-(5-phospho-D-ribosyl)imidazole-4-carboxamide(2-) + (6S)-5,6,7,8-tetrahydrofolate | intracellular | 2.1.2.3 | SAG0030 or SAG0028 or SAG1055 or MetaCyc_GHVY_64_MONOMER | -
5,10-Methylenetetrahydrofolate:glycine hydroxymethyltransferase | (6R)-5,10-methylenetetrahydrofolate + H2O + glycine <-> L-serine + (6S)-5,6,7,8-tetrahydrofolate | intracellular | 2.1.2.1 | SAG1074 or MetaCyc_GHVY_1165_MONOMER | -
10-Formyltetrahydrofolate:L-methionyl-tRNA N-formyltransferase | (6S)-5,6,7,8-tetrahydrofolate + N-formylmethionyl-tRNA(fMet) <-> 10-formyltetrahydrofolate(2-) + Met-tRNA(Met) | intracellular | 2.1.2.9 | SAG0316 | -
5,10-Methenyltetrahydrofolate 5-hydrolase (decyclizing) | H2O + (6R)-5,10-methenyltetrahydrofolate <-> H(+) + 10-formyltetrahydrofolate(2-) | intracellular | 3.5.4.9, 6.3.4.3 | SAG0494 or MetaCyc_GHVY_584_MONOMER | -
Formate:tetrahydrofolate ligase (ADP-forming) | ATP + formate + (6S)-5,6,7,8-tetrahydrofolate <-> 10-formyltetrahydrofolate(2-) + ADP + phosphate | intracellular | 3.5.4.9, 6.3.4.3 | SAG1055 or SAG0028 or SAG0030 or MetaCyc_GHVY_1146_MONOMER | -
10-Formyltetrahydrofolate amidohydrolase | H2O + 10-formyltetrahydrofolate(2-) <-> H(+) + formate + (6S)-5,6,7,8-tetrahydrofolate | intracellular | 3.5.1.10 | - | -
5,6,7,8-tetrahydrofolate:NAD+ oxidoreductase | 2 H(+) + 2 NADH(2-) + folate <-> (6S)-5,6,7,8-tetrahydrofolate + 2 NAD(+) | intracellular | 1.5.1.3 | SAG1314 | -
5,10-methylenetetrahydrofolate:NAD+ oxidoreductase | (6R)-5,10-methylenetetrahydrofolate + NAD(+) <-> NADH(2-) + (6R)-5,10-methenyltetrahydrofolate | intracellular | 1.5.1.15, 1.5.1.5 | SAG0494 or MetaCyc_GHVY_584_MONOMER | -
5-Formyltetrahydrofolate cyclo-ligase (ADP-forming) | H(+) + ATP + 5-Formyltetrahydrofolate <-> H(+) + (6R)-5,10-methenyltetrahydrofolate + ADP + phosphate | intracellular | 6.3.3.2 | SAG0403 | -
5-Formiminotetrahydrofolate ammonia-lyase (cyclizing) | 2 H(+) + 5-formimidoyltetrahydrofolate(2-) <-> NH4(+) + (6R)-5,10-methenyltetrahydrofolate | intracellular | 4.3.1.4 | - | -
S-aminomethyldihydrolipoylprotein:(6S)-tetrahydrofolate aminomethyltransferase (ammonia-forming) | NH4(+) + dihydrolipoylprotein + (6R)-5,10-methylenetetrahydrofolate <-> (6S)-5,6,7,8-tetrahydrofolate + S(8)-aminomethyldihydrolipoylprotein | intracellular | 2.1.2.10 | SAG1074 | -
5,6,7,8-tetrahydrofolate:NADP+ oxidoreductase | 2 H(+) + 2 NADPH + folate <-> 2 NADP(+) + (6S)-5,6,7,8-tetrahydrofolate | intracellular | 1.5.1.3 | SAG1314 | -
5-Methyltetrahydrofolate:L-homocysteine S-methyltransferase | L-methionine zwitterion + (6S)-5,6,7,8-tetrahydrofolate <-> homocysteine zwitterion + 5-methyltetrahydrofolate(2-) | intracellular | 2.1.1.13, 2.1.1.14 | SAG1305 or SAG2048 or SAG2049 | -
5-methyltetrahydrofolate:ferredoxin oxidoreductase | 2 H(+) + 2 reduced ferredoxin + (6R)-5,10-methylenetetrahydrofolate <-> 2 oxidized ferredoxin + 5-methyltetrahydrofolate(2-) | intracellular | 1.5.7.1 | - | -
Trimethylsulfonium:tetrahydrofolate N-methyltransferase | H(+) + 5-methyltetrahydrofolate(2-) + dimethyl sulfide <-> trimethylsulfonium + (6S)-5,6,7,8-tetrahydrofolate | intracellular | 2.1.1.19 | - | -
5,10-Methylenetetrahydrofolate:D-alanine 2-hydroxymethyltransferase | D-alanine zwitterion + (6R)-5,10-methylenetetrahydrofolate + H2O <-> 2-methylserine zwitterion + (6S)-5,6,7,8-tetrahydrofolate | intracellular | 2.1.2.7 | SAG1074 | -
5-Formiminotetrahydrofolate:glycine N-formiminotransferase | glycine + 5-formimidoyltetrahydrofolate(2-) <-> N-formimidoylglycine zwitterion + (6S)-5,6,7,8-tetrahydrofolate | intracellular | 2.1.2.4 | MetaCyc_GHVY_487_MONOMER | -
5-methyltetrahydrofolate:NAD+ oxidoreductase | H(+) + NADH(2-) + (6R)-5,10-methylenetetrahydrofolate <-> 5-methyltetrahydrofolate(2-) + NAD(+) | intracellular | 1.5.1.20 | MetaCyc_GHVY_2146_MONOMER | -

Subsystem: One carbon pool by folate